pyrimidine deoxyribonucleotides de novo biosynthesis II in an organism or community that the file does not name
Subsystem of output_orthofinder_from_IAI1 (PaulineGHG/aucomana), a genome-scale metabolic model of an organism or community that the file does not name. It holds 7 reactions and 6 genes.

- formate + CTP + H+ -> dCTP + CO2 + H2O in the cytosol. anaerobic ribonucleoside-triphosphate reductase, encoded by EcHS_A4492.
- H+ + dCTP + H2O -> ammonium + dUTP in the cytosol. 2'-deoxycytidine 5'-triphosphate deaminase, encoded by EcHS_A2205.
- dUTP + H2O -> H+ + dUMP + diphosphate in the cytosol. deoxyuridinetriphosphatase, encoded by EcHS_A3849.
- a 5,10-methylenetetrahydrofolate + dUMP -> dTMP + a 7,8-dihydrofolate in the cytosol. thymidylate synthetase, encoded by EcHS_A2973.
- ATP + dTMP -> ADP + dTDP in the cytosol. thymidylate kinase, encoded by EcHS_A1220.
- dTDP + ATP -> dTTP + ADP in the cytosol. multifunctional nucleoside diphosphate kinase and apyrimidinic endonuclease and 3'-phosphodiesterase, encoded by EcHS_A2669.
- formate + UTP + H+ -> dUTP + CO2 + H2O in the cytosol. anaerobic ribonucleoside-triphosphate reductase, encoded by EcHS_A4492.

Genes: EcHS_A2205, EcHS_A2669, EcHS_A1220, EcHS_A3849, EcHS_A4492, EcHS_A2973